thymine degradation in an organism or community that the file does not name
Subsystem of filtered-Reactions.tbl (DriesClose/Validation-PaRMMoSaHN), a genome-scale metabolic model of an organism or community that the file does not name. It holds 6 reactions and 2 genes.

reaction | equation | compartment | EC | gene rule | PMID
rxn00720_c0: 5,6-Dihydrouracil:NADP+ oxidoreductase | NADP + Hydrouracil <=> H+ + NADPH + Uracil | cytosol | 1.3.1.2 | OCPOBL_08385 | -
rxn01028_c0: 5,6-Dihydrothymine:NADP+ oxidoreductase | NADP + Dihydrothymine <=> H+ + NADPH + Thymine | cytosol | 1.3.1.2 | OCPOBL_08385 | -
rxn01626_c0: 5,6-Dihydrouracil amidohydrolase | H2O + Hydrouracil => H+ + 3-Ureidopropanoate | cytosol | 3.5.2.2 | OCPOBL_28690 | -
rxn02190_c0: 5,6-Dihydrothymine amidohydrolase | H2O + Dihydrothymine <=> H+ + 3-Ureidoisobutyrate | cytosol | 3.5.2.2 | OCPOBL_28690 | -
rxn11754_c0: 5,6-dihydro-5-fluorouracil:NADP+ 5-oxidoreductase | H+ + NADPH + 5-FU <=> NADP + 5-Fluorodihydrouracil | cytosol | 1.3.1.2 | OCPOBL_08385 | -
rxn11755_c0: 5,6-dihydro-5-fluorouracil amidohydrolase | H2O + 5-Fluorodihydrouracil <=> H+ + 2-Fluoro-3-ureidopropionic acid | cytosol | 3.5.2.2 | OCPOBL_28690 | -

Genes: OCPOBL_08385, OCPOBL_28690